One subsystem of m9-EX_glc_e7.44-EX_h2o2_e0.5-oxidative_stress_60minContext_Model (extrevaro/e-merlin), a genome-scale metabolic model of Pseudomonas putida KT2440: 44 reactions and 93 genes.
The model file names no subsystems; reactions are grouped by the subsystem or pathway that their identifiers have in BiGG, VMH, KEGG or MetaCyc, so a group may be only a fragment of its pathway.

1. Calcium / sodium antiporter (1:1)
   Calcium [cytosol] + Sodium [periplasm] <=> Calcium [periplasm] + Sodium [cytosol]
   Genes: PP_0928

2. Cadmium (Cd+2) ABC transporter (periplasm), EC 3.6.3.3, 3.6.3.46
   ATP C10H12N5O13P3 [cytosol] + Cadmium [cytosol] + H2O [cytosol] => ADP C10H12N5O10P2 [cytosol] + Cadmium [periplasm] + H+ [cytosol] + Phosphate [cytosol]
   Genes: PP_5139

3. Cadmium (Cd+2) transport out via proton antiport (periplasm)
   Cadmium [cytosol] + H+ [periplasm] => Cadmium [periplasm] + H+ [cytosol]
   Genes: PP_4774

4. FMNH2-dependent monooxygenase, EC 1.14.14.5
   Reduced FMN + Isethionic acid + O2 => FMN C17H19N4O9P + Glycolaldehyde + H+ + H2O + Sulfite  (cytosol)
   Genes: PP_0238 or PP_2765 or PP_3219

5. FMNH2-dependent monooxygenase (methanesulfonate), EC 1.14.14.34, 1.14.14.5, 1.14.14.
   Reduced FMN + Methanesulfonate + O2 => FMN C17H19N4O9P + Formaldehyde + H+ + H2O + Sulfite  (cytosol)
   Genes: PP_0238

6. FMNH2-dependent monooxygenase (ethanesulfonate)
   Reduced FMN + Ethanesulfonate + O2 => Acetaldehyde + FMN C17H19N4O9P + H+ + H2O + Sulfite  (cytosol)
   Genes: PP_0238

7. FMNH2-dependent monooxygenase (butanesulfonate), EC 1.14.14.5
   Butanesulfonate + Reduced FMN + O2 => Butanal C4H8O + FMN C17H19N4O9P + H+ + H2O + Sulfite  (cytosol)
   Genes: PP_0238

8. FMNH2-dependent monooxygenase (sulfoacetate)
   Reduced FMN + O2 + Sulfoacetate => FMN C17H19N4O9P + Glyoxylate + H+ + H2O + Sulfite  (cytosol)
   Genes: PP_0238

9. Iron (Fe+2) transport out via proton antiport (periplasm)
   Fe2+ [cytosol] + H+ [periplasm] => Fe2+ [periplasm] + H+ [cytosol]
   Genes: PP_4774

10. Ferroxidase, EC 1.16.3.1
   4 Fe2+ + 4 H+ + O2 => 4 Iron (Fe3+) + 2 H2O  (periplasm)
   Genes: PP_1082 or PP_2205 or PP_5380

11. Iron (III) transport via ABC system (periplasm to cytoplasm), EC 3.6.3.30
   ATP C10H12N5O13P3 [cytosol] + Iron (Fe3+) [periplasm] + H2O [cytosol] => ADP C10H12N5O10P2 [cytosol] + Iron (Fe3+) [cytosol] + H+ [cytosol] + Phosphate [cytosol]
   Genes: (PP_1078 and PP_4881 and PP_4882) or (PP_1078 and PP_5195 and PP_5196)

12. Iron transport from ferric-dicitrate via ABC system (periplasm)
   ATP C10H12N5O13P3 [cytosol] + Fe(III)dicitrate [periplasm] + H2O [cytosol] => ADP C10H12N5O10P2 [cytosol] + 2 Citrate [cytosol] + Iron (Fe3+) [cytosol] + H+ [cytosol] + Phosphate [cytosol]
   Genes: (PP_2416 and PP_2417 and PP_2418) or (PP_2591 and PP_2592 and PP_2593) or (PP_2591 and PP_2592 and PP_2594)

13. Ferrichrome transport via ABC system (periplasm), EC 3.6.3.34
   ATP C10H12N5O13P3 [cytosol] + Ferrichrome [periplasm] + H2O [cytosol] => ADP C10H12N5O10P2 [cytosol] + Ferrichrome [cytosol] + H+ [cytosol] + Phosphate [cytosol]
   Genes: (PP_2416 and PP_2417 and PP_2418) or (PP_2591 and PP_2592 and PP_2593) or (PP_2591 and PP_2592 and PP_2594)

14. Ferroxamine transport via ABC system (periplasm)
   ATP C10H12N5O13P3 [cytosol] + Generic ferrioxamine-Fe-III [periplasm] + H2O [cytosol] => ADP C10H12N5O10P2 [cytosol] + Generic ferrioxamine-Fe-III [cytosol] + H+ [cytosol] + Phosphate [cytosol]
   Genes: (PP_2416 and PP_2417 and PP_2418) or (PP_2591 and PP_2592 and PP_2593) or (PP_2591 and PP_2592 and PP_2594)

15. Mercury (Hg+2) transport out via proton antiport (periplasm)
   H+ [periplasm] + Mercury charged 2 Hg [cytosol] => H+ [cytosol] + Mercury charged 2 Hg [periplasm]
   Genes: PP_4774

16. Magnesium (+2) transport in via diffusion
   Magnesium [periplasm] => Magnesium [cytosol]
   Genes: PP_1843 or PP_4471

17. Magnesium (Mg+2) ABC transporter (ubtake, periplasm), EC 3.6.3.2
   ATP C10H12N5O13P3 [cytosol] + H2O [cytosol] + Magnesium [periplasm] => ADP C10H12N5O10P2 [cytosol] + H+ [cytosol] + Magnesium [cytosol] + Phosphate [cytosol]
   Genes: PP_2645

18. Sodium proton antiporter (H:NA is 2) (periplasm)
   2 H+ [periplasm] + Sodium [cytosol] => 2 H+ [cytosol] + Sodium [periplasm]
   Genes: PP_1132 or PP_3958

19. Ammonia reversible transport (periplasm)
   Ammonium [periplasm] <=> Ammonium [cytosol]
   Genes: PP_2106 or PP_5233

20. Nitrite transport in via proton symport, reversible (periplasm)
   H+ [periplasm] + Nitrite [periplasm] <=> H+ [cytosol] + Nitrite [cytosol]
   Genes: PP_1156 or PP_2092

21. O2 transport via diffusion (periplasm)
   O2 [periplasm] <=> O2 [cytosol]
   Genes: PP_s0001

22. Phosphate reversible transport via symport (periplasm)
   H+ [periplasm] + Phosphate [periplasm] <=> H+ [cytosol] + Phosphate [cytosol]
   Genes: PP_1373 or PP_4103

23. Phosphate transport via ABC system (uptake, periplasm), EC 3.6.3.27
   ATP C10H12N5O13P3 [cytosol] + H2O [cytosol] + Phosphate [periplasm] => ADP C10H12N5O10P2 [cytosol] + H+ [cytosol] + 2 Phosphate [cytosol]
   Genes: (PP_2656 and PP_2657 and PP_2658 and PP_2659) or (PP_5326 and PP_5327 and PP_5328 and PP_5329)

24. Selenatenate transport via ABC system (periplasm)
   ATP C10H12N5O13P3 [cytosol] + H2O [cytosol] + Selenate [periplasm] => ADP C10H12N5O10P2 [cytosol] + H+ [cytosol] + Phosphate [cytosol] + Selenate [cytosol]
   Genes: (PP_0231 and PP_0232 and PP_0233) or (PP_0237 and PP_0239 and PP_0240) or (PP_4305 and PP_5168 and PP_5170 and PP_5171) or (PP_5168 and PP_5169 and PP_5170 and PP_5171)

25. Sulfate transport in via proton symport (periplasm to cytoplasm)
   H+ [periplasm] + Sulfate [periplasm] => H+ [cytosol] + Sulfate [cytosol]
   Genes: PP_0718 or PP_1407

26. Silver transport out via proton antiport
   Silver [cytosol] + H+ [extracellular space] => Silver [extracellular space] + H+ [cytosol]
   Genes: PP_5385 and PP_5386 and PP_5387 and PP_5388

27. Arsenate reductase, EC 1.20.4.1
   Arsenate + 2 Reduced glutathione => Arsenite + Oxidized glutathione + H2O  (cytosol)
   Genes: PP_1645 or PP_1928 or PP_2716

28. Chloride transport out via proton antiport (2:1) (periplasm)
   2 Chloride [periplasm] + H+ [cytosol] => 2 Chloride [cytosol] + H+ [periplasm]
   Genes: PP_3959

29. Copper (Cu+2) ABC transporter (periplasm), EC 3.6.3, 3.6.3.4
   ATP C10H12N5O13P3 [cytosol] + Copper [cytosol] + H2O [cytosol] => ADP C10H12N5O10P2 [cytosol] + Copper [periplasm] + H+ [cytosol] + Phosphate [cytosol]
   Genes: PP_0586

30. Copper transport in via permease (no H+)
   Copper [periplasm] => Copper [cytosol]

31. Potassium ABC transporter (periplasm), EC 3.6.3.10, 3.6.3.12
   ATP C10H12N5O13P3 [cytosol] + Potassium [periplasm] + H2O [cytosol] => ADP C10H12N5O10P2 [cytosol] + H+ [cytosol] + Potassium [cytosol] + Phosphate [cytosol]
   Genes: PP_4159 and PP_4160 and PP_4161

32. Potassium transport out via proton antiport (periplasm)
   H+ [periplasm] + Potassium [cytosol] => H+ [cytosol] + Potassium [periplasm]
   Genes: PP_0713 or PP_3311 or PP_5066 or PP_5246 or (PP_2225 and PP_2226 and PP_2227 and PP_2228 and PP_2229 and PP_2230)

33. Potassium transport in via proton symport (periplasm)
   H+ [periplasm] + Potassium [periplasm] => H+ [cytosol] + Potassium [cytosol]
   Genes: PP_1200 or (PP_0065 and PP_3953) or (PP_0065 and PP_4507)

34. Manganese (Mn+2) transport out via proton antiport (periplasm)
   H+ [periplasm] + Manganese [cytosol] => H+ [cytosol] + Manganese [periplasm]
   Genes: PP_4774

35. Manganese Mn2 transport via ABC system periplasm, EC 3.6.3.35
   ATP C10H12N5O13P3 [cytosol] + H2O [cytosol] + Manganese [periplasm] => ADP C10H12N5O10P2 [cytosol] + H+ [cytosol] + Manganese [cytosol] + Phosphate [cytosol]
   Genes: PP_3801 and PP_3802 and PP_3803

36. Nickle (Ni+2) transport out via proton antiport (periplasm)
   H+ [periplasm] + Nickel [cytosol] => H+ [cytosol] + Nickel [periplasm]
   Genes: PP_4774

37. Nickel (+2) transport in via permease (no H+)
   Nickel [periplasm] => Nickel [cytosol]
   Genes: PP_1843

38. Nickle (Ni+2) ABC transporter (periplasm), EC 3.6.3.24
   ATP C10H12N5O13P3 [cytosol] + H2O [cytosol] + Nickel [cytosol] => ADP C10H12N5O10P2 [cytosol] + H+ [cytosol] + Nickel [periplasm] + Phosphate [cytosol]
   Genes: PP_3345 or PP_3346

39. Nickel transport via ABC system (uptake, periplasm), EC 3.6.3.24
   ATP C10H12N5O13P3 [cytosol] + H2O [cytosol] + Nickel [periplasm] => ADP C10H12N5O10P2 [cytosol] + H+ [cytosol] + Nickel [cytosol] + Phosphate [cytosol]
   Genes: PP_2645 or (PP_3342 and PP_3343 and PP_3344 and PP_3345 and PP_3346)

40. Zinc (Zn+2) ABC transporter, efflux (periplasm), EC 3.6.3.5
   ATP C10H12N5O13P3 [cytosol] + H2O [cytosol] + Zinc [cytosol] => ADP C10H12N5O10P2 [cytosol] + H+ [cytosol] + Phosphate [cytosol] + Zinc [periplasm]
   Genes: PP_0041 or PP_5139

41. Zinc (Zn+2) transport via ABC system (periplasm), EC 3.6.3.5
   ATP C10H12N5O13P3 [cytosol] + H2O [cytosol] + Zinc [periplasm] => ADP C10H12N5O10P2 [cytosol] + H+ [cytosol] + Phosphate [cytosol] + Zinc [cytosol]
   Genes: (PP_0117 and PP_0118 and PP_0120) or (PP_3801 and PP_3802 and PP_3803)

42. Zinc (Zn+2) transport out via proton antiport (periplasm)
   H+ [periplasm] + Zinc [cytosol] => H+ [cytosol] + Zinc [periplasm]
   Genes: PP_4774

43. Cobalt (Co+2) transport out via proton antiport (periplasm)
   Co2+ [cytosol] + H+ [periplasm] => Co2+ [periplasm] + H+ [cytosol]
   Genes: PP_4774

44. Cobalt transport in via permease (no H+)
   Co2+ [periplasm] => Co2+ [cytosol]
   Genes: PP_1843 or PP_2955

Subsystem: Inorganic Ion Transport and Metabolism